One subsystem of MEint11576Balanced (celawson87/reverseEcology), a genome-scale metabolic model of an organism or community that the file does not name: 3 reactions and 2 genes.

reaction | equation | compartment | EC | gene rule | PMID
Pyridoxamine-5'-phosphate:oxygen oxidoreductase (deaminating) | H2O + O2 + Pyridoxamine phosphate -> NH3 + Pyridoxal phosphate + H2O2 | cytoplasm | 1.4.3.5 | kb|g.236129.CDS.1076 | -
rxn05144 | L-Glutamine + Glyceraldehyde3-phosphate + D-Ribulose5-phosphate -> 2 H+ + 3 H2O + Phosphate + L-Glutamate + Pyridoxal phosphate | cytoplasm | - | kb|g.236129.CDS.483 | -
Pyridoxine 5-phosphate:oxygen oxidoreductase (deaminating) | O2 + Pyridoxine phosphate -> Pyridoxal phosphate + H2O2 | cytoplasm | 1.4.3.5 | kb|g.236129.CDS.1076 | -

Genes: kb|g.236129.CDS.1076, kb|g.236129.CDS.483

Subsystem: Pyridoxin (Vitamin B6) Biosynthesis